A KEGG organism pathway
Organism: Methanosarcina siciliae HI350 (Prokaryotes > Archaea > Methanobacteriota > Methanosarcina)
The steps and any description are KEGG's general ones. This genome's genes are matched to them by orthology.

Reactions:
L-Aspartate => 4-Phospho-L-aspartate. ATP + L-Aspartate <=> ADP + 4-Phospho-L-aspartate (R00480, EC 2.7.2.4). Catalysed by aspartate kinase: MSSIH_0099.
Pyruvate + L-Aspartate 4-semialdehyde => (2S,4S)-4-Hydroxy-2,3,4,5-tetrahydrodipicolinate. L-Aspartate 4-semialdehyde + Pyruvate <=> (2S,4S)-4-Hydroxy-2,3,4,5-tetrahydrodipicolinate + H2O (R10147, EC 4.3.3.7). Catalysed by 4-hydroxy-tetrahydrodipicolinate synthase: MSSIH_3719.
(2S,4S)-4-Hydroxy-2,3,4,5-tetrahydrodipicolinate => 2,3,4,5-Tetrahydrodipicolinate. 2,3,4,5-Tetrahydrodipicolinate + NAD+ + H2O <=> (2S,4S)-4-Hydroxy-2,3,4,5-tetrahydrodipicolinate + NADH + H+ (R04198, EC 1.17.1.8). Catalysed by 4-hydroxy-tetrahydrodipicolinate reductase: MSSIH_3720.
(2S,4S)-4-Hydroxy-2,3,4,5-tetrahydrodipicolinate => 2,3,4,5-Tetrahydrodipicolinate. 2,3,4,5-Tetrahydrodipicolinate + NADP+ + H2O <=> (2S,4S)-4-Hydroxy-2,3,4,5-tetrahydrodipicolinate + NADPH + H+ (R04199, EC 1.17.1.8). Catalysed by 4-hydroxy-tetrahydrodipicolinate reductase: MSSIH_3720.

Other genes on the map:
MSSIH_0352: Aspartate-semialdehyde dehydrogenase [K00133; EC 1.2.1.11]

The pathway described above: Monobactam biosynthesis - Methanosarcina siciliae HI350
KEGG pathway msz00261
Class: Metabolism > Biosynthesis of other secondary metabolites
